One subsystem of Escherichia coli str. K-12 substr. MG1655 (brsynth/rpExtractSink), a genome-scale metabolic model of Escherichia coli K-12: 6 reactions and 9 genes.
The model file names no subsystems; reactions are grouped by the subsystem or pathway that their identifiers have in BiGG, VMH, KEGG or MetaCyc, so a group may be only a fragment of its pathway.

reaction | equation | compartment | EC | gene rule | PMID
R2579B3B7 | D-glucopyranose 6-phosphate + NADP(+) <=> H(+) + 6-phospho-D-glucono-1,5-lactone + NADPH | cytoplasm | 1.1.1.363, 1.1.1.49 | G6PD_ECOLI | -
R3BABACC5 | H2O + 6-phospho-D-glucono-1,5-lactone => H(+) + 6-phospho-D-gluconate | cytoplasm | 3.1.1.31 | 6PGL_ECOLI | -
RE3198A0B | 6-phospho-D-gluconate + NADP(+) => CO2 + D-ribulose 5-phosphate + NADPH | cytoplasm | 1.1.1.351, 1.1.1.44 | 6PGD_ECOLI | -
R243773E7 | D-ribulose 5-phosphate <=> D-xylulose 5-phosphate | cytoplasm | 5.1.3.1 | RPE_ECOLI or SGCE_ECOLI | -
RE0EE43EC | D-fructose 6-phosphate + D-glyceraldehyde 3-phosphate <=> D-xylulose 5-phosphate + D-erythrose 4-phosphate | cytoplasm | 2.2.1.1 | TKT1_ECOLI or TKT2_ECOLI | -
R2929B13E | D-fructose 6-phosphate + D-erythrose 4-phosphate <=> D-sedoheptulose 7-phosphate + D-glyceraldehyde 3-phosphate | cytoplasm | 2.2.1.1, 2.2.1.2 | TALA_ECOLI or TALB_ECOLI | -

Genes: RPE_ECOLI, SGCE_ECOLI, G6PD_ECOLI, TALA_ECOLI, TALB_ECOLI, 6PGL_ECOLI, TKT1_ECOLI, TKT2_ECOLI, 6PGD_ECOLI

Subsystem: seed:Pentose phosphate pathway/Glucose6P to Ribulose5P